beta-Alanine metabolism in [Clostridium] clostridioforme 1 (metagenomic species pangenome msp_0020)
Subsystem of Gut microbiome atlas model msp_0020, a genome-scale metabolic model of [Clostridium] clostridioforme 1 (metagenomic species pangenome msp_0020). It holds 4 reactions.
The model file names no subsystems; reactions are grouped by the subsystem or pathway that their identifiers have in BiGG, VMH, KEGG or MetaCyc, so a group may be only a fragment of its pathway.

reaction | equation | compartment | EC | gene rule | PMID
rxn00653: beta-Aminopropion aldehyde:NAD+ oxidoreductase | H2O + NAD + 3-Aminopropanal -> NADH + 2 H+ + beta-Alanine | cytosol | 1.2.1.3 | - | -
rxn00659: L-Lysine:beta-alanine ligase (AMP-forming) | ATP + L-Lysine + beta-Alanine -> PPi + AMP + beta-Alanyl-L-lysine | cytosol | 6.3.2.11 | - | -
rxn00661: L-Arginine:beta-alanine ligase (AMP-forming) | ATP + L-Arginine + beta-Alanine -> PPi + AMP + beta-Alanyl-L-arginine | cytosol | 6.3.2.11 | - | -
rxn00673: Propanoyl-CoA:(acceptor) 2,3-oxidoreductase | Acrylyl-CoA + FADH2 -> FAD + Propionyl-CoA | cytosol | 1.3.99.3 | - | -